One subsystem of EMBL GEMs Rhodococcus fascians D188, a genome-scale metabolic model of Rhodococcus fascians D188: 3 reactions and 7 genes.
The model file names no subsystems; reactions are grouped by the subsystem or pathway that their identifiers have in BiGG, VMH, KEGG or MetaCyc, so a group may be only a fragment of its pathway.

1. L-alanine dehydrogenase, EC 1.4.1.1
   L-Alanine + H2O + NAD+ => H+ + NADH + Ammonium + Pyruvate  (cytosol)
   Genes: WP_032381444.1 or WP_032382724.1

2. Pyridoxal-5-phosphate synthase
   Glyceraldehyde 3-phosphate + L-Glutamine + Alpha-D-Ribose 5-phosphate => L-Glutamate + H+ + 3 H2O + Phosphate + Pyridoxal 5'-phosphate  (cytosol)
   Genes: pdxT and WP_080730205.1

3. Ornithine transacetylase, EC 2.3.1.35
   N2-Acetyl-L-ornithine + L-Glutamate <=> N-Acetyl-L-glutamate + Ornithine  (cytosol)
   Genes: WP_032365003.1 or WP_032370909.1 or argJ

Genes: WP_032381444.1, WP_032382724.1, WP_032365003.1, WP_032370909.1, argJ, pdxT, WP_080730205.1

Subsystem: Amino Acid Metabolism